One subsystem of Model Exported from COBRA Toolbox (sysbiolux/ISB705MetabolicNetworkModeling), a genome-scale metabolic model of Arabidopsis thaliana: 9 reactions and 78 genes.

- L-Serine_c + Palmitoyl-CoA => 3-Dehydrosphinganine + CO2_c + CoA_c in the unknownCompartment3. serine C-palmitoyltransferase, putative (EC 2.3.1.50), encoded by SPT1 or AT3G48790 or LCB2.
- 3-Dehydrosphinganine + H+_c + NADPH => NADP+ + Sphinganine in the unknownCompartment3. Sphinganine:NADP+ 3-oxidoreductase (EC 1.1.1.102), no gene assigned.
- ADP_c + Ceramide 1-phosphate => ATP_c + N-Acylsphingosine in the unknownCompartment3. putative ceramide kinase (EC 2.7.1.138), no gene assigned.
- Sphinganine 1-phosphate => Ethanolamine phosphate + Hexadecanal in the unknownCompartment3. pyridoxal-dependent decarboxylase family protein (EC 4.1.2.27), encoded by DPL1.
- Sphingosine 1-phosphate => Ethanolamine phosphate + Hexadecanal in the unknownCompartment3. pyridoxal-dependent decarboxylase family protein (EC 4.1.2.27), encoded by DPL1.
- Dihydroceramide + Oxygen_c + Reduced acceptor => Acceptor + 2 H2O_c + N-Acylsphingosine in the unknownCompartment3. fatty acid desaturase family protein (EC 1.14.-.-), encoded by CYP78A8 or CYP86A4 or CYP77B1 or CYP71A18 or CYP71B28 or CYP71B29 or CYP78A5 or CYP71A12 or CYP71A13 or LYC or CYP90D1 or CYP71B16 or CYP71B17 or CYP71B19 or CYP71B21 or CYP71B22 or CYP71B23 or CYP71B3 or CYP71B24 or CYP71B25 or CYP71B4 or CYP71B26 or CYP71B34 or CYP71B35 or CYP71B36 or PAD3 or BR6OX2 or CYP71B38 or BT2 or CYP76G1 or CYP71B5 or CYP71B30P or CYP71B31 or CYP94D2 or DES-1-LIKE or CYP71A19 or CYP71A20 or CYP705A2 or CYP705A3 or CYP82C4 or FAH1 or ROT3 or CYP81H1 or CYP81D5 or CYP81D4 or CYP81D3 or CYP81D2 or CYP81D8 or CYP81F3 or CYP81F4 or CYP91A2 or CYP84A4 or CYP77A9 or CYP77A4 or CPD or CYP78A7 or CYP86B1 or CYP71A15 or CYP71A14 or CYP71B11 or CYP71B12 or CYP71B13 or CYP71B14 or CYP81D1 or BR6OX1 or CYP71A16 or CYP96A4 or LUT2 or CYP81F2 or CYP71B10 or CYP86A1.
- H2O_c + beta-D-Galactosyl-1,4-beta-D-glucosylceramide => Glucosylceramide + beta-D-Galactose in the unknownCompartment3. glycosyl hydrolase family 35 protein (EC 3.2.1.23), encoded by BGAL2 or AT3G54440.
- Digalactosylceramide + H2O_c => Galactose + Galactosylceramide in the unknownCompartment3. alpha-galactosidase, putative / melibiase, putative / alpha-D-galactoside galactohydrolase, putative (EC 3.2.1.22), encoded by AT3G56310.
- Dihydroceramide + H2O_c => Fatty acid + Sphinganine in the unknownCompartment3. alkaline phytoceramidase family / aPHC family (EC 3.5.1.23), no gene assigned.

Genes: SPT1, AT3G48790, LCB2, DPL1, BGAL2, AT3G54440, AT3G56310, CYP78A8, CYP86A4, CYP77B1, CYP71A18, CYP71B28, CYP71B29, CYP78A5, CYP71A12, CYP71A13, LYC, CYP90D1, CYP71B16, CYP71B17, CYP71B19, CYP71B21, CYP71B22, CYP71B23, CYP71B3, CYP71B24, CYP71B25, CYP71B4, CYP71B26, CYP71B34, CYP71B35, CYP71B36, PAD3, BR6OX2, CYP71B38, BT2, CYP76G1, CYP71B5, CYP71B30P, CYP71B31, CYP94D2, DES-1-LIKE, CYP71A19, CYP71A20, CYP705A2, CYP705A3, CYP82C4, FAH1, ROT3, CYP81H1, CYP81D5, CYP81D4, CYP81D3, CYP81D2, CYP81D8, CYP81F3, CYP81F4, CYP91A2, CYP84A4, CYP77A9, CYP77A4, CPD, CYP78A7, CYP86B1, CYP71A15, CYP71A14, CYP71B11, CYP71B12, CYP71B13, CYP71B14, CYP81D1, BR6OX1, CYP71A16, CYP96A4, LUT2, CYP81F2, CYP71B10, CYP86A1

Subsystem: Sphingolipid metabolism